Reactions with no subsystem in Enterobacter aerogenes KCTC 2190
Subsystem of AGORA 1.03 Enterobacter aerogenes KCTC 2190, a genome-scale metabolic model of Enterobacter aerogenes KCTC 2190. It holds 19 reactions and 62 genes.

1. ATP synthase (four protons for one ATP) (ATPS4)
   ADP [cytosol] + 4 proton [extracellular space] + hydrogenphosphate [cytosol] → ATP [cytosol] + Water [cytosol] + 3 proton [cytosol]
   Genes: 1028307.3.peg.1421 and 1028307.3.peg.1422 and 1028307.3.peg.1423 and 1028307.3.peg.1424 and 1028307.3.peg.1425 and 1028307.3.peg.1426 and 1028307.3.peg.1427 and 1028307.3.peg.1428

2. cytochrome oxidase bd (ubiquinol-8: 2 protons) (CYTBD)
   2 proton [cytosol] + 0.5 O2 [cytosol] + Ubiquinol-8 [cytosol] → Water [cytosol] + 2 proton [extracellular space] + Ubiquinone-8 [cytosol]
   Genes: (1028307.3.peg.2837 and 1028307.3.peg.2838) or (1028307.3.peg.3928 and 1028307.3.peg.3929) or (1028307.3.peg.4026 and 1028307.3.peg.4027)

3. formate dehydrogenase (quinone-8: 2 protons) (FDH2), EC 1.2.2.1
   Formate [cytosol] + 3 proton [cytosol] + Ubiquinone-8 [cytosol] → carbon dioxide [cytosol] + 2 proton [extracellular space] + Ubiquinol-8 [cytosol]
   Genes: (g.55.peg.972 or g.55.peg.979 or g.55.peg.900) and g.55.peg.688 and g.55.peg.3702 and g.55.peg.3759 and (g.55.peg.506 or g.55.peg.383 or g.55.peg.641 or g.55.peg.2275 or g.55.peg.2500 or g.55.peg.2448 or g.55.peg.2579) and g.55.peg.811 and (g.55.peg.3627 or g.55.peg.3059 or g.55.peg.3900)

4. FMNH2-dependent monooxygenase (FDMO), EC 1.14.14.5
   Reduced FMN + Isethionic acid + O2 → FMN + glycolaldehyde + Water + proton + Sulfite  (cytosol)
   Genes: g.55.peg.2414 or g.55.peg.2140

5. FMNH2-dependent monooxygenase (methanesulfonate) (FDMO2), EC 1.14.14.34, 1.14.14.5, 1.14.14.
   Reduced FMN + methanesulfonate + O2 → formaldehyde + FMN + Water + proton + Sulfite  (cytosol)
   Genes: g.55.peg.2414 or g.55.peg.2140

6. FMNH2-dependent monooxygenase (ethanesulfonate) (FDMO3)
   ethanesulfonate + Reduced FMN + O2 → acetaldehyde + FMN + Water + proton + Sulfite  (cytosol)
   Genes: g.55.peg.2414 or g.55.peg.2140

7. FMNH2-dependent monooxygenase (butanesulfonate) (FDMO4), EC 1.14.14.5
   butanesulfonate + Reduced FMN + O2 → Butanal + FMN + Water + proton + Sulfite  (cytosol)
   Genes: g.55.peg.2140 or g.55.peg.2414

8. FMN-dependent monooxygenase (hexanesulfonate) (FDMO5)
   Reduced FMN + hexanesulfonate + O2 → FMN + Water + proton + hexanal + Sulfite  (cytosol)
   Genes: g.55.peg.2414 or g.55.peg.2140

9. FMNH2-dependent monooxygenase (sulfoacetate) (FDMO6)
   Reduced FMN + O2 + sulfoacetate → FMN + glyoxylate + Water + proton + Sulfite  (cytosol)
   Genes: g.55.peg.2414 or g.55.peg.2140

10. frdo (FRDO), EC 1.18.1.2
   Reduced ferredoxin + Nicotinamide adenine dinucleotide phosphate → Oxidized ferredoxin + proton + Nicotinamide adenine dinucleotide phosphate - reduced  (cytosol)
   Genes: g.55.peg.898

11. hydrogenase (ubiquinone-8: 2 protons) (HYD1)
   Hydrogen [cytosol] + 2 proton [cytosol] + Ubiquinone-8 [cytosol] → 2 proton [extracellular space] + Ubiquinol-8 [cytosol]
   Genes: g.55.peg.2247 and unknown gene and g.55.peg.2121 and g.55.peg.2673 and g.55.peg.2253 and g.55.peg.2509 and g.55.peg.2121 and (g.55.peg.2609 or g.55.peg.3429 or g.55.peg.3181) and g.55.peg.2121 and g.55.peg.2484

12. NADH dehydrogenase (ubiquinone-8 ) (NADH5)
   proton + Nicotinamide adenine dinucleotide - reduced + Ubiquinone-8 → Nicotinamide adenine dinucleotide + Ubiquinol-8  (cytosol)
   Genes: g.55.peg.502 or g.55.peg.1880 or g.55.peg.2770

13. NADH dehydrogenase (ubiquinone-8 & 3.5 protons) (NADH6), EC 1.6.5.3
   4.5 proton [cytosol] + Nicotinamide adenine dinucleotide - reduced [cytosol] + Ubiquinone-8 [cytosol] → 3.5 proton [extracellular space] + Nicotinamide adenine dinucleotide [cytosol] + Ubiquinol-8 [cytosol]
   Genes: g.55.peg.4468 and g.55.peg.4558 and g.55.peg.4679 and g.55.peg.4162 and g.55.peg.4205 and g.55.peg.4505 and g.55.peg.4161 and g.55.peg.4851 and g.55.peg.4304 and g.55.peg.4851 and g.55.peg.4836 and g.55.peg.4852 and g.55.peg.4036 and g.55.peg.4259

14. NADH dehydrogenase (demethylmenaquinone-8 & 0 protons) (NADH9)
   2-Demethylmenaquinone 8 + proton + Nicotinamide adenine dinucleotide - reduced → 2-Demethylmenaquinol 8 + Nicotinamide adenine dinucleotide  (cytosol)
   Genes: g.55.peg.1880 or g.55.peg.2770 or g.55.peg.502

15. nitrite Reductase (NADH) (NTRIR2x), EC 1.7.1.15, 1.7.1.4
   5 proton + 3 Nicotinamide adenine dinucleotide - reduced + Nitrite → 2 Water + 3 Nicotinamide adenine dinucleotide + Ammonium  (cytosol)
   Genes: (1028307.3.peg.1023 and 1028307.3.peg.1024) or (1028307.3.peg.3358)

16. Nitrite reductase (NADP) (NTRIR2y), EC 1.7.1.4
   5 proton + 3 Nicotinamide adenine dinucleotide phosphate - reduced + Nitrite → 2 Water + 3 Nicotinamide adenine dinucleotide phosphate + Ammonium  (cytosol)
   Genes: (1028307.3.peg.1023 and 1028307.3.peg.1024) or (1028307.3.peg.3358)

17. cytochrome oxidase bd (menaquinol-8: 2 protons) (CYTBD2)
   2 proton [cytosol] + Menaquinol 8 [cytosol] + 0.5 O2 [cytosol] → Water [cytosol] + 2 proton [extracellular space] + Menaquinone 8 [cytosol]
   Genes: (1028307.3.peg.2837 and 1028307.3.peg.2838) or (1028307.3.peg.3928 and 1028307.3.peg.3929) or (1028307.3.peg.4026 and 1028307.3.peg.4027)

18. NADH dehydrogenase (menaquinone-8 & 0 protons) (NADH10)
   proton + Menaquinone 8 + Nicotinamide adenine dinucleotide - reduced → Menaquinol 8 + Nicotinamide adenine dinucleotide  (cytosol)
   Genes: g.55.peg.502 or g.55.peg.1880 or g.55.peg.2770

19. biomass389
   0.0030965 10-Formyltetrahydrofolate + 0.0030965 2-Demethylmenaquinone 8 + 0.0030965 5-Methyltetrahydrofolate + 0.0030965 acyl carrier protein + 0.025011 Peptidoglycan polymer (n subunits) + 0.0030965 Adenosylcobalamin + 0.42793 L-alanine + 0.0030965 S-Adenosyl-L-methionine + 0.2467 L-argininium(1+) + 0.20083 L-asparagine + 0.20083 L-aspartate(1-) + 40.1102 ATP + 0.0030965 calcium(2+) + 0.0030965 Chloride + 0.010648 cardiolipin (tetraoctadecanoyl, n-C18:0) + 0.010648 cardiolipin (14-methyl-hexadecanoyl, anteiso-C17) + 0.010648 cardiolipin (15-methyl-hexadecanoyl, iso-C17) + 0.0030965 Coenzyme A + 0.0030965 Co2+ + 0.025011 core oligosaccharide lipid A + 0.084104 CTP + 0.0030965 Cu2+ + 0.076146 L-cysteine + 0.014467 dATP + 0.017573 dCTP + 0.017573 dGTP + DNA replication + 0.014467 dTTP + 0.0030965 Flavin adenine dinucleotide oxidized + 0.0030965 Fe2+ + 0.0030965 Fe3+ + 0.21909 L-glutamine + 0.21909 L-glutamate(1-) + 0.50987 Glycine + 0.0030965 Reduced glutathione + 0.13541 GTP + 35.5403 Water + 0.079264 L-histidine + 0.2418 L-isoleucine + 0.0030965 potassium + 0.37539 L-leucine + 0.28544 L-lysinium(1+) + 0.1278 L-methionine + 0.0030965 magnesium + 0.0030965 Mn2+ + 0.0030965 Menaquinone 8 + 0.0030965 Nicotinamide adenine dinucleotide + 0.0030965 Nicotinamide adenine dinucleotide phosphate + 0.010648 phosphatidylethanolamine (dioctadecanoyl, n-C18:0) + 0.010648 Phosphatidylethanolamine (14-methyl-hexadecanoyl, anteiso-C17) + 0.010648 Phosphatidylethanolamine (15-methyl-hexadecanoyl, iso-C17) + 0.010648 Phosphatidylglycerol (dioctadecanoyl, n-C18:0) + 0.010648 Phosphatidylglycerol (14-methyl-hexadecanoyl, anteiso-C17) + 0.010648 Phosphatidylglycerol (15-methyl-hexadecanoyl, iso-C17) + 0.15452 L-phenylalanine + 0.0030965 Protoheme + 0.18435 L-proline + Protein biosynthesis + 0.0030965 Putrescine + 0.0030965 Pyridoxal 5-phosphate + 0.0030965 Ubiquinone-8 + 0.0030965 Riboflavin + RNA transcription + 0.17946 L-serine + 0.0030965 Siroheme + 0.0030965 sulfate + 0.0030965 Spermidine + 0.0030965 5,6,7,8-Tetrahydrofolate + 0.0030965 Thiamine diphosphate + 0.21107 L-threonine + 0.047202 L-tryptophan + 0.12068 L-tyrosine + 0.025011 Undecaprenyl diphosphate + 0.090832 UTP + 0.35223 L-valine + 0.0030965 Zinc → 0.025011 Peptidoglycan polymer (n-1 subunits) + 40 ADP + 0.0030965 apoprotein + Produced biomass + 0.0030965 Cobinamide + 0.0030965 5,6-Dimethylbenzimidazole + 40 proton + 39.9969 hydrogenphosphate + 0.4846 Diphosphate  (cytosol)